One subsystem of ecModel (SysBioChalmers/EnzymeConstrained_humanModels), a genome-scale metabolic model of Homo sapiens: 45 reactions and 28 genes.

- dTTP + glucose-1-phosphate + H+ => dTDP-glucose + PPi in the cytosol. HMR_7696, no gene assigned.
- dTDP-glucose [cytosol] + 5.6689e-05 prot_O95455 [extracellular] => 4,6-dideoxy-4-oxo-dTDP-D-glucose [cytosol] + H2O [cytosol]. (No1), encoded by TGDS.
- chitin-component + H2O => N-acetylglucosamine in the cytosol. HMR_8375 (EC 3.2.1.14), encoded by MANSC1 or CHI3L1.
- ATP [cytosol] + N-acetylglucosamine [cytosol] + 0.00017514 prot_Q9UJ70 [extracellular] => ADP [cytosol] + H+ [cytosol] + N-acetylglucosamine-6-phosphate [cytosol]. (No1), encoded by NAGK.
- H2O + N-acetylglucosamine-6-phosphate => pmet_HMR_4629 in the cytosol. (arm), encoded by AMDHD2 or CEMP1.
- pmet_HMR_4629 [cytosol] + 1.0643e-07 prot_Q9Y303 [extracellular] => acetate [cytosol] + glucosamine-6-phosphate [cytosol]. (No1), encoded by AMDHD2.
- glucosamine-6-phosphate + H2O => pmet_HMR_4299 in the cytosol. (arm), encoded by GNPDA1 or GNPDA2.
- pmet_HMR_4299 [cytosol] + 1.0684e-06 prot_P46926 [extracellular] => fructose-6-phosphate [cytosol] + H+ [cytosol] + NH3 [cytosol]. (No1), encoded by GNPDA1.
- fructose-6-phosphate + glutamine => pmet_HMR_4300 in the cytosol. (arm), encoded by GFPT2 or GFPT1.
- pmet_HMR_4300 [cytosol] + 7.8247e-06 prot_O94808 [extracellular] => glucosamine-6-phosphate [cytosol] + glutamate [cytosol]. (No1), encoded by GFPT2.
- acetyl-CoA [cytosol] + glucosamine-6-phosphate [cytosol] + 1.2569e-05 prot_Q96EK6 [extracellular] => CoA [cytosol] + H+ [cytosol] + N-acetylglucosamine-6-phosphate [cytosol]. (No1), encoded by GNPNAT1.
- N-acetylglucosamine-6-phosphate [cytosol] + 9.4482e-05 prot_O95394 [extracellular] => N-acetylglucosamine-1-phosphate [cytosol]. (No1), encoded by PGM3.
- H+ + N-acetylglucosamine-1-phosphate + UTP => pmet_HMR_4158 in the cytosol. (arm), encoded by UAP1 or UAP1L1.
- pmet_HMR_4158 [cytosol] + 7.8691e-05 prot_Q16222 [extracellular] => PPi [cytosol] + UDP-N-acetylglucosamine [cytosol]. (No1), encoded by UAP1.
- H2O [cytosol] + UDP-N-acetylglucosamine [cytosol] + 8.0128e-05 prot_Q9Y223 [extracellular] => H+ [cytosol] + N-acetyl-D-mannosamine [cytosol] + UDP [cytosol]. (No1), encoded by GNE.
- N-acetyl-D-mannosamine [cytosol] + 5.4771e-06 prot_P51606 [extracellular] => N-acetylglucosamine [cytosol]. (No1), encoded by RENBP.
- N-acetylglucosamine [cytosol] + 5.4771e-06 prot_P51606 [extracellular] => N-acetyl-D-mannosamine [cytosol]. (reversible) (No1), encoded by RENBP.
- ATP [cytosol] + N-acetyl-D-mannosamine [cytosol] + 8.0128e-05 prot_Q9Y223 [extracellular] => ADP [cytosol] + H+ [cytosol] + N-acetylmannosamine-6-phosphate [cytosol]. (No1), encoded by GNE.
- H2O [cytosol] + N-acetylmannosamine-6-phosphate [cytosol] + PEP [cytosol] + 0.00021204 prot_Q9NR45 [extracellular] => N-acetylneuraminate-9-phosphate [cytosol] + Pi [cytosol]. (No1), encoded by NANS.
- H2O [cytosol] + N-acetylneuraminate-9-phosphate [cytosol] + 2.8607e-07 prot_Q8TBE9 [extracellular] => N-acetylneuraminate [cytosol] + Pi [cytosol]. (No1), encoded by NANP.
- CTP [cytosol] + N-acetylneuraminate [cytosol] + 7.1408e-05 prot_Q8NFW8 [extracellular] => CMP-N-acetylneuraminate [cytosol] + PPi [cytosol]. (No1), encoded by CMAS.
- N-acetylneuraminate [cytosol] + 1.7361e-05 prot_Q9BXD5 [extracellular] => N-acetyl-D-mannosamine [cytosol] + pyruvate [cytosol]. (reversible) (No1), encoded by NPL.
- N-acetyl-D-mannosamine [cytosol] + pyruvate [cytosol] + 2.5253e-05 prot_Q9BXD5 [extracellular] => N-acetylneuraminate [cytosol]. (No1), encoded by NPL.
- UDP-N-acetylglucosamine [cytosol] + 4.4587e-09 prot_Q14376 [extracellular] => UDP-N-acetyl-D-galactosamine [cytosol]. (reversible) (No1), encoded by GALE.
- UDP-N-acetyl-D-galactosamine [cytosol] + 1.1205e-06 prot_Q14376 [extracellular] => UDP-N-acetylglucosamine [cytosol]. (No1), encoded by GALE.
- pmet_HMR_4158 [cytosol] + 1.1201 prot_Q3KQV9 [extracellular] => PPi [cytosol] + UDP-N-acetylglucosamine [cytosol]. (No2), encoded by UAP1L1.
- pmet_HMR_4300 [cytosol] + 7.8247e-06 prot_Q06210 [extracellular] => glucosamine-6-phosphate [cytosol] + glutamate [cytosol]. (No2), encoded by GFPT1.
- pmet_HMR_4299 [cytosol] + 1.0684e-06 prot_Q8TDQ7 [extracellular] => fructose-6-phosphate [cytosol] + H+ [cytosol] + NH3 [cytosol]. (No2), encoded by GNPDA2.
- pmet_HMR_4629 [cytosol] + 1.0643e-07 prot_Q6PRD7 [extracellular] => acetate [cytosol] + glucosamine-6-phosphate [cytosol]. (No2), encoded by CEMP1.
- chitobiose + H2O => pmet_HMR_3988 in the lysosome. (arm), encoded by HEXB or HEXD or HEXA.
- pmet_HMR_3988 [lysosome] + 2.0032e-07 prot_P07686 [extracellular] => 2 N-acetylglucosamine [lysosome]. (No1), encoded by HEXB.
- pmet_HMR_3988 [lysosome] + 2.0032e-07 prot_Q8WVB3 [extracellular] => 2 N-acetylglucosamine [lysosome]. (No2), encoded by HEXD.
- pmet_HMR_3988 [lysosome] + 2.0032e-07 prot_P06865 [extracellular] => 2 N-acetylglucosamine [lysosome]. (No3), encoded by HEXA.
- H+ [endoplasmic reticulum] + UDP-glucuronate [endoplasmic reticulum] + 0.00016437 prot_Q8NBZ7 [extracellular] => CO2 [endoplasmic reticulum] + UDP-xylose [endoplasmic reticulum]. (No1), encoded by UXS1.
- ATP + glucosamine => pmet_HMR_4494 in the cytosol. (arm), encoded by HKDC1 or HK1 or HK2.
- 4.4587e-06 prot_Q2TB90 [extracellular] + pmet_HMR_4494 [cytosol] => ADP [cytosol] + glucosamine-6-phosphate [cytosol] + H+ [cytosol]. (No1), encoded by HKDC1.
- 4.4587e-06 prot_P19367 [extracellular] + pmet_HMR_4494 [cytosol] => ADP [cytosol] + glucosamine-6-phosphate [cytosol] + H+ [cytosol]. (No2), encoded by HK1.
- 4.4587e-06 prot_P52789 [extracellular] + pmet_HMR_4494 [cytosol] => ADP [cytosol] + glucosamine-6-phosphate [cytosol] + H+ [cytosol]. (No3), encoded by HK2.
- H2O [endoplasmic reticulum] + UDP-N-acetylglucosamine [endoplasmic reticulum] + 8.0128e-05 prot_Q9Y223 [extracellular] => H+ [endoplasmic reticulum] + N-acetyl-D-mannosamine [endoplasmic reticulum] + UDP [endoplasmic reticulum]. (No1), encoded by GNE.
- H2O [cytosol] + mannose-6-phosphate [cytosol] + PEP [cytosol] + 0.00021204 prot_Q9NR45 [extracellular] => 3-deoxy-D-glycero-D-galacto-2-nonulosonic acid-9-phosphate [cytosol] + Pi [cytosol]. (No1), encoded by NANS.
- H+ [Golgi apparatus] + UDP-glucuronate [Golgi apparatus] + 0.00016437 prot_Q8NBZ7 [extracellular] => CO2 [Golgi apparatus] + UDP-xylose [Golgi apparatus]. (No1), encoded by UXS1.
- CMP-neuNGc [cytosol] + PPi [cytosol] + 7.1408e-05 prot_Q8NFW8 [extracellular] => CTP [cytosol] + neungc [cytosol]. (No1), encoded by CMAS.
- CTP [cytosol] + neungc [cytosol] + 7.1408e-05 prot_Q8NFW8 [extracellular] => CMP-neuNGc [cytosol] + PPi [cytosol]. (reversible) (No1), encoded by CMAS.
- CMP-N-acetylneuraminate [nucleus] + PPi [nucleus] + 7.1408e-05 prot_Q8NFW8 [extracellular] => CTP [nucleus] + N-acetylneuraminate [nucleus]. (No1), encoded by CMAS.
- CTP [nucleus] + N-acetylneuraminate [nucleus] + 7.1408e-05 prot_Q8NFW8 [extracellular] => CMP-N-acetylneuraminate [nucleus] + PPi [nucleus]. (reversible) (No1), encoded by CMAS.

Genes: MANSC1, CHI3L1, HEXB, HEXD, HEXA, UXS1, UAP1, UAP1L1, GALE, GNPDA1, GNPDA2, GFPT2, GFPT1, HKDC1, HK1, HK2, NAGK, GNE, RENBP, NANS, NANP, CMAS, GNPNAT1, AMDHD2, CEMP1, PGM3, TGDS, NPL

Subsystem: Amino sugar and nucleotide sugar metabolism